2098.12 (emmamglass/ProbioticsAndWomensHealth): Glycerophospholipid metabolism
Organism: Metamycoplasma hominis
5 reactions and 3 genes.
The model file names no subsystems; reactions are grouped by the subsystem or pathway that their identifiers have in BiGG, VMH, KEGG or MetaCyc, so a group may be only a fragment of its pathway.
Gene identifiers with a prefix, such as mhom:MLBD4_00955, appear to be sequence matches in KEGG and can belong to other species.

1. 1.1.1.8-RXN (rxn37873_c), EC 1.1.1.94
   NAD + Glycerol-3-phosphate <-> NADH + H+ + Glycerone-phosphate  (cytosol)
   Genes: mhom:MLBD4_00955

2. Glycerol-3-Phosphate Dehydrogenase (Nad(P)+)-(Nadp) (rxn31786_c), EC 1.1.1.94
   NADP + Glycerol-3-phosphate <-> NADPH + H+ + Glycerone-phosphate  (cytosol)
   Genes: mhom:MLBD4_00955

3. CDPdiacylglycerol:sn-glycerol-3-phosphate 3-phosphatidyltransferase (rxn06045_c), EC 2.7.8.5
   Glycerol-3-phosphate + CDP-diacylglycerol <-> Phosphatidylglycerophosphate + CMP + H+  (cytosol)
   Genes: mhom:MLBD4_01165

4. CTP:phosphatidate cytidyltransferase (rxn06043_c), EC 2.7.7.41
   CTP + 1,2-diacyl-sn-glycerol 3-phosphate <-> PPi + CDP-diacylglycerol  (cytosol)
   Genes: mho:MHO_4620

5. CDPdiacylglycerol phosphatidylhydrolase (rxn06041_c), EC 3.6.1.26
   H2O + CDP-diacylglycerol <-> CMP + 2 H+ + 1,2-diacyl-sn-glycerol 3-phosphate  (cytosol)

Genes: mhom:MLBD4_01165, mho:MHO_4620, mhom:MLBD4_00955